Glycolysis / Gluconeogenesis in Paenibacillus mucilaginosus 3016
Subsystem of Path2Models BMID000000141489, a genome-scale metabolic model of Paenibacillus mucilaginosus 3016. It holds 42 reactions and 49 genes.
The model assigns no subsystems; reactions are grouped by the KEGG pathway of their KEGG reaction, so a group may be only a fragment of its pathway. Arrows are two-way because the pipeline did not curate directions.

reaction | equation | compartment | EC | gene rule | PMID
MNXR2184_i: D-fructose-1,6-bisphosphate D-glyceraldehyde-3-phosphate-lyase (glycerone-phosphate-forming) | D-fructofuranose 1,6-bisphosphate(4-) ⇌ D-glyceraldehyde 3-phosphate + glycerone phosphate | intracellular | 4.1.2.13 | PM3016_5731 or PM3016_7181 | -
MNXR2549_i: D-glyceraldehyde-3-phosphate:NAD+ oxidoreductase (phosphorylating) | H(+) + NADH(2-) + 3-phosphonato-D-glyceroyl phosphate(4-) ⇌ D-glyceraldehyde 3-phosphate + NAD(+) + phosphate | intracellular | 1.2.1.12, 1.2.1.13, 1.2.1.59 | PM3016_197 or PM3016_2321 | -
MNXR5115_i: D-glyceraldehyde-3-phosphate aldose-ketose-isomerase | glycerone phosphate ⇌ D-glyceraldehyde 3-phosphate | intracellular | 5.3.1.1 | PM3016_199 | -
MNXR2550_i: D-glyceraldehyde-3-phosphate:NADP+ oxidoreductase (phosphorylating) | H(+) + 3-phosphonato-D-glyceroyl phosphate(4-) + NADPH ⇌ NADP(+) + D-glyceraldehyde 3-phosphate + phosphate | intracellular | 1.2.1.13, 1.2.1.59 | PM3016_197 or PM3016_2321 | -
MNXR649_i: Ethanol:NADP+ oxidoreductase | H(+) + NADPH + acetaldehyde ⇌ ethanol + NADP(+) | intracellular | 1.1.1.1, 1.1.1.184, 1.1.1.191, 1.1.1.2, 1.1.1.21, 1.1.1.215, 1.1.1.263, 1.1.1.265, 1.1.1.283, 1.1.1.71, 1.1.1.72, 1.1.1.79, 1.1.1.91 | PM3016_1744 or PM3016_4961 or PM3016_718 | -
MNXR648_i: ethanol:NAD+ oxidoreductase | H(+) + NADH(2-) + acetaldehyde ⇌ ethanol + NAD(+) | intracellular | 1.1.1.1, 1.1.1.6, 1.1.1.71, 1.1.1.78 | PM3016_1744 or PM3016_4961 or PM3016_718 | -
MNXR59803_i: ethanol:cytochrome c oxidoreductase | 2 H(+) + 2 ferrocytochrome c + acetaldehyde ⇌ 2 ferricytochrome c + ethanol | intracellular | 1.1.2.8 | PM3016_1744 or PM3016_4961 or PM3016_718 | -
MNXR61040_i: ethanol:cytochrome c oxidoreductase | 2 H(+) + 2 a reduced cytochrome cL + acetaldehyde ⇌ ethanol + 2 Cytochrome cL | intracellular | 1.1.2.7 | PM3016_1744 or PM3016_4961 or PM3016_718 | -
MNXR3215_i: (S)-Lactate:NAD+ oxidoreductase | H(+) + NADH(2-) + pyruvate ⇌ (S)-lactate + NAD(+) | intracellular | 1.1.1.27 | PM3016_1075 or PM3016_4643 | -
MNXR60456_i: enzyme N6-(dihydrolipoyl)lysine:NAD+ oxidoreductase | H(+) + NADH(2-) + Enzyme N6-(lipoyl)lysine ⇌ dihydrolipoylprotein + NAD(+) | intracellular | 1.8.1.4 | PM3016_2937 or PM3016_5959 or PM3016_5071 or PM3016_5072 or PM3016_2938 or PM3016_2939 or PM3016_2940 or PM3016_5960 or PM3016_5961 or PM3016_5962 or PM3016_3470 or PM3016_3471 | -
MNXR15075_i: acetyl-CoA:enzyme N6-(dihydrolipoyl)lysine S-acetyltransferase | dihydrolipoylprotein + acetyl-CoA(4-) ⇌ CoA + [Dihydrolipoyllysine-residue acetyltransferase] S-acetyldihydrolipoyllysine | intracellular | 2.3.1.12 | PM3016_5960 or PM3016_2937 or PM3016_5959 or PM3016_5961 or PM3016_5962 or PM3016_3470 or PM3016_3471 | -
MNXR59470_i: R03270 | H(+) + [Dihydrolipoyllysine-residue acetyltransferase] S-acetyldihydrolipoyllysine + Thiamine diphosphate ⇌ 2-Hydroxyethyl-ThPP + Enzyme N6-(lipoyl)lysine | intracellular | 1.2.4.1 | PM3016_5961 or PM3016_5962 or PM3016_2937 or PM3016_5959 or PM3016_5960 or PM3016_3470 or PM3016_3471 | -
MNXR59103_i: pyruvate:thiamin diphosphate acetaldehydetransferase (decarboxylating) | H(+) + H(+) + pyruvate + Thiamine diphosphate ⇌ CO(2) + 2-Hydroxyethyl-ThPP | intracellular | 1.2.4.1, 2.2.1.6, 4.1.1.1 | PM3016_5961 or PM3016_5962 or PM3016_2718 or PM3016_642 or PM3016_643 or PM3016_2937 or PM3016_5959 or PM3016_5960 or PM3016_3470 or PM3016_3471 | -
MNXR4383_i: ATP:oxaloacetate carboxy-lyase (transphosphorylating;phosphoenolpyruvate-forming) | CO(2) + ADP + phosphoenolpyruvate ⇌ ATP + oxaloacetate | intracellular | 4.1.1.49 | PM3016_2703 or PM3016_7022 | -
MNXR55831_i: GTP:oxaloacetate carboxy-lyase (adding GTP;phosphoenolpyruvate-forming) | H(+) + oxaloacetate + GTP ⇌ CO(2) + GDP(2-) + phosphoenolpyruvate | intracellular | 4.1.1.32 | PM3016_2703 or PM3016_7022 | -
MNXR56605_i: pyruvate:ferredoxin 2-oxidoreductase (CoA-acetylating) | H(+) + CO(2) + reduced ferredoxin + acetyl-CoA(4-) ⇌ CoA + oxidized ferredoxin + pyruvate | intracellular | 1.2.7.-, 1.2.7.1 | PM3016_3470 or PM3016_3471 or PM3016_1721 or PM3016_2937 or PM3016_5959 or PM3016_5960 or PM3016_5961 or PM3016_5962 | -
MNXR4545_i: ATP:pyruvate 2-O-phosphotransferase | pyruvate + ATP ⇌ H(+) + ADP + phosphoenolpyruvate | intracellular | 2.7.1.40 | PM3016_1595 or PM3016_418 or PM3016_2820 or PM3016_3027 or PM3016_3832 | -
MNXR1898_i: 2-phospho-D-glycerate hydro-lyase (phosphoenolpyruvate-forming) | H2O + phosphoenolpyruvate ⇌ 2-phospho-D-glycerate | intracellular | 4.2.1.11 | PM3016_201 | -
MNXR4195_i: 2-Phospho-D-glycerate 2,3-phosphomutase | 3-phospho-D-glycerate ⇌ 2-phospho-D-glycerate | intracellular | 5.4.2.1, 5.4.2.4 | PM3016_200 or PM3016_2485 or PM3016_307 or PM3016_3391 | -
MNXR57656_i: ITP:oxaloacetate carboxy-lyase (adding ITP; phosphoenolpyruvate-forming) | H(+) + CO(2) + phosphoenolpyruvate + IDP ⇌ ITP(3-) + oxaloacetate | intracellular | 4.1.1.32, 4.1.1.49 | PM3016_2703 or PM3016_7022 | -
MNXR39694_i: ATP:D-fructose-6-phosphate 1-phosphotransferase | H(+) + D-fructofuranose 1,6-bisphosphate(4-) + ADP ⇌ ATP + beta-D-fructofuranose 6-phosphate(2-) | intracellular | 2.7.1.11 | PM3016_1902 or PM3016_931 | -
MNXR39683_i: D-Fructose-1,6-bisphosphate 1-phosphohydrolase | H2O + D-fructofuranose 1,6-bisphosphate(4-) ⇌ beta-D-fructofuranose 6-phosphate(2-) + phosphate | intracellular | 3.1.3.11 | PM3016_931 or PM3016_1902 | -
MNXR35757_i: alpha-D-Glucose 6-phosphate ketol-isomerase | beta-D-fructofuranose 6-phosphate(2-) ⇌ alpha-D-glucose 6-phosphate(2-) | intracellular | 5.3.1.9 | PM3016_582 | -
MNXR15133_i: Protein-N(pai)-phosphohistidine:sugar N(pai)-phosphotransferase | 2 H(+) + alpha-D-glucose 6-phosphate(2-) + Protein histidine ⇌ D-glucopyranose + Protein N(pi)-phospho-L-histidine | intracellular | 2.7.1.69 | PM3016_6289 | -
MNXR15929_i: Protein-N(pai)-phosphohistidine:sugar N(pai)-phosphotransferase | 2 H(+) + arbutin 6-phosphate + Protein histidine ⇌ hydroquinone O-beta-D-glucopyranoside + Protein N(pi)-phospho-L-histidine | intracellular | 2.7.1.69 | PM3016_6289 | -
MNXR59641_i: Protein-N(pai)-phosphohistidine:sugar N(pai)-phosphotransferase | 2 H(+) + salicin-6-phosphate + Protein histidine ⇌ salicin + Protein N(pi)-phospho-L-histidine | intracellular | 2.7.1.69 | PM3016_6289 | -
MNXR34277_i: alpha-D-Glucose 1-phosphate 1,6-phosphomutase | alpha-D-glucose 6-phosphate(2-) ⇌ alpha-D-glucose 1-phosphate(2-) | intracellular | 5.4.2.10, 5.4.2.2, 5.4.2.5, 5.4.2.6, 5.4.2.8 | PM3016_78 | -
MNXR6501_i: alpha-D-Glucose 6-phosphate ketol-isomerase | alpha-D-glucose 6-phosphate(2-) ⇌ beta-D-glucose 6-phosphate(2-) | intracellular | 5.1.3.15, 5.3.1.9 | PM3016_582 | -
MNXR31472_i: D-glucose-6-phosphate aldose-ketose-isomerase | beta-D-fructofuranose 6-phosphate(2-) ⇌ beta-D-glucose 6-phosphate(2-) | intracellular | 5.3.1.9 | PM3016_582 | -
MNXR5673_i: ATP:beta-D-glucose 6-phosphotransferase | H(+) + beta-D-glucose 6-phosphate(2-) + ADP ⇌ beta-D-glucose + ATP | intracellular | 2.7.1.1, 2.7.1.2 | PM3016_1814 or PM3016_188 or PM3016_5834 | -
MNXR14975_i: Polyphosphate:D-glucose 6-phosphotransferase | beta-D-glucose + an oligophosphate ⇌ an oligophosphate + beta-D-glucose 6-phosphate(2-) | intracellular | 2.7.1.63 | PM3016_1814 or PM3016_188 or PM3016_5834 | -
MNXR14977_i: Polyphosphate:D-glucose 6-phosphotransferase | an oligophosphate + alpha-D-glucose ⇌ an oligophosphate + alpha-D-glucose 6-phosphate(2-) | intracellular | 2.7.1.63 | PM3016_1814 or PM3016_188 or PM3016_5834 | -
MNXR14890_i: ATP:alpha-D-glucose 6-phosphotransferase | H(+) + alpha-D-glucose 6-phosphate(2-) + ADP ⇌ ATP + alpha-D-glucose | intracellular | 2.7.1.1, 2.7.1.2 | PM3016_1814 or PM3016_188 or PM3016_5834 | -
MNXR14892_i: alpha-D-Glucose 6-phosphate phosphohydrolase | H2O + alpha-D-glucose 6-phosphate(2-) ⇌ phosphate + alpha-D-glucose | intracellular | 3.1.3.9 | PM3016_1814 or PM3016_188 or PM3016_5834 | -
MNXR18584_i: ADP:D-glucose 6-phosphotransferase | H(+) + AMP + alpha-D-glucose 6-phosphate(2-) ⇌ ADP + alpha-D-glucose | intracellular | 2.7.1.147 | PM3016_1814 or PM3016_188 or PM3016_5834 | -
MNXR15930_i: Arbutin 6-phosphate glucohydrolase | H2O + arbutin 6-phosphate ⇌ hydroquinone + beta-D-glucose 6-phosphate(2-) | intracellular | 3.2.1.86 | PM3016_2794 | -
MNXR54928_i: Salicin 6-phosphate glucohydrolase | H2O + salicin-6-phosphate ⇌ salicyl alcohol + beta-D-glucose 6-phosphate(2-) | intracellular | 3.2.1.86 | PM3016_2794 | -
MNXR18585_i: ADP:D-glucose 6-phosphotransferase | H(+) + AMP + beta-D-glucose 6-phosphate(2-) ⇌ beta-D-glucose + ADP | intracellular | 2.7.1.147 | PM3016_1814 or PM3016_188 or PM3016_5834 | -
MNXR39702_i: ADP:D-fructose-6-phosphate 1-phosphotransferase | H(+) + AMP + D-fructofuranose 1,6-bisphosphate(4-) ⇌ ADP + beta-D-fructofuranose 6-phosphate(2-) | intracellular | 2.7.1.146 | PM3016_1902 or PM3016_931 | -
MNXR4189_i: ATP:3-phospho-D-glycerate 1-phosphotransferase | 3-phosphonato-D-glyceroyl phosphate(4-) + ADP ⇌ 3-phospho-D-glycerate + ATP | intracellular | 2.7.2.3 | PM3016_198 | -
MNXR453_i: Acetate:CoA ligase (AMP-forming) | diphosphate(3-) + AMP + acetyl-CoA(4-) ⇌ CoA + acetate + ATP | intracellular | 6.2.1.1 | PM3016_5291 | -
MNXR9724_i: Acetate:CoA ligase (ADP-forming) | CoA + acetate + ATP ⇌ acetyl-CoA(4-) + ADP + phosphate | intracellular | 6.2.1.13 | PM3016_5291 | -

Genes: PM3016_5731, PM3016_7181, PM3016_1744, PM3016_4961, PM3016_718, PM3016_5961, PM3016_5962, PM3016_2718, PM3016_642, PM3016_643, PM3016_2937, PM3016_5959, PM3016_5960, PM3016_3470, PM3016_3471, PM3016_1075, PM3016_4643, PM3016_1595, PM3016_418, PM3016_2820, PM3016_3027, PM3016_3832, PM3016_201, PM3016_200, PM3016_2485, PM3016_307, PM3016_3391, PM3016_197, PM3016_2321, PM3016_199, PM3016_1902, PM3016_931, PM3016_6289, PM3016_582, PM3016_78, PM3016_1814, PM3016_188, PM3016_5834, PM3016_5071, PM3016_5072, PM3016_2938, PM3016_2939, PM3016_2940, PM3016_198, PM3016_2794, PM3016_2703, PM3016_7022, PM3016_1721, PM3016_5291